A KEGG organism pathway
Organism: Clostridium saccharoperbutylacetonicum (Prokaryotes > Bacteria > Clostridia > Clostridium) (part 2 of 2)
Genes are placed on KEGG's reference pathway by orthology. The organism may not use every step.

Reaction sequence 13 (genes listed for only part of it):
(3) (S)-4-Amino-5-oxopentanoate => 5-Aminolevulinate. 5-Aminolevulinate <=> (S)-4-Amino-5-oxopentanoate (R02272, EC 5.4.3.8). Catalysed by glutamate-1-semialdehyde 2,1-aminomutase: hemL (Cspa_c14940).
(4) 5-Aminolevulinate => Porphobilinogen. 2 5-Aminolevulinate <=> Porphobilinogen + 2 H2O (R00036, EC 4.2.1.24). Catalysed by porphobilinogen synthase: hemB (Cspa_c14930).
(5) Porphobilinogen => Hydroxymethylbilane. 4 Porphobilinogen + H2O <=> Hydroxymethylbilane + 4 Ammonia (R00084, EC 2.5.1.61). Catalysed by hydroxymethylbilane synthase: hemC (Cspa_c14910).
(6) Hydroxymethylbilane => Uroporphyrinogen III. Hydroxymethylbilane <=> Uroporphyrinogen III + H2O (R03165, EC 4.2.1.75). Catalysed by uroporphyrinogen III methyltransferase / synthase: hemD.
(7) Uroporphyrinogen III => Coproporphyrinogen III. Uroporphyrinogen III <=> Coproporphyrinogen III + 4 CO2 (R03197, EC 4.1.1.37). Catalysed by uroporphyrinogen decarboxylase: mtbA (Cspa_c49250).
(8) Coproporphyrinogen III => Protoporphyrinogen IX. Reaction R03220 or R06895. No gene is listed for this step.
(9) Protoporphyrinogen IX => Protoporphyrin. Reaction R03222 or R09489 or R12605. No gene is listed for this step.
(10) Protoporphyrin => Heme. Reaction R00310. No gene is listed for this step.

Reaction sequence 14 (genes listed for only part of it):
(1) Uroporphyrinogen III => Precorrin 2. Reaction R03194 (hemD), as in step 1 of reaction sequence 1.
(2) Precorrin 2 => Precorrin 3A. S-Adenosyl-L-methionine + Precorrin 2 <=> S-Adenosyl-L-homocysteine + Precorrin 3A + H+ (R03948, EC 2.1.1.130). Catalysed by precorrin-2/cobalt-factor-2 C20-methyltransferase: cbiL.
(3) Precorrin 3A => Precorrin 3B. Reaction R05217. No gene is listed for this step.
(4) Precorrin 3B => Precorrin 4. S-Adenosyl-L-methionine + Precorrin 3B <=> S-Adenosyl-L-homocysteine + Precorrin 4 (R05180, EC 2.1.1.131). Catalysed by precorrin-3B C17-methyltransferase / cobalt-factor III methyltransferase: cbiH.
(5) Precorrin 4 => Precorrin 5. S-Adenosyl-L-methionine + Precorrin 4 <=> S-Adenosyl-L-homocysteine + Precorrin 5 (R05181, EC 2.1.1.133). Catalysed by precorrin-4/cobalt-precorrin-4 C11-methyltransferase: cbiF.
(6) Precorrin 5 => Precorrin 6X. Reaction R05219. No gene is listed for this step.
(7) Precorrin 6X => Precorrin 6Y. Precorrin 6Y + NADP+ <=> Precorrin 6X + NADPH + H+ (R05150, EC 1.3.1.54). Catalysed by precorrin-6A/cobalt-precorrin-6A reductase: cbiJ.
(8) Precorrin 6Y => Precorrin 8X. Reaction R05149. No gene is listed for this step.
(9) Precorrin 8X <=> Hydrogenobyrinate (R05177, EC 5.4.99.61). Catalysed by precorrin-8X/cobalt-precorrin-8 methylmutase: cbiC.
(10) Hydrogenobyrinate => Hydrogenobyrinate a,c diamide. Hydrogenobyrinate + 2 L-Glutamine + 2 ATP + 2 H2O <=> Hydrogenobyrinate a,c diamide + 2 Orthophosphate + 2 L-Glutamate + 2 ADP (R05224, EC 6.3.5.9). Catalysed by cobyrinic acid a,c-diamide synthase: cobB1.
(11) Hydrogenobyrinate a,c diamide => Cob(II)yrinate a,c diamide. Reaction R05227. No gene is listed for this step.

Reaction sequence 15 (genes listed for only part of it):
(1) Malonyl-[acyl-carrier protein] => Malonyl-[acp] methyl ester. Reaction R09543. No gene is listed for this step.
(2) Malonyl-[acp] methyl ester => 3-Ketoglutaryl-[acp] methyl ester. Malonyl-[acp] methyl ester + Malonyl-[acyl-carrier protein] <=> 3-Ketoglutaryl-[acp] methyl ester + CO2 + Acyl-carrier protein (R10115, EC 2.3.1.179). Catalysed by 3-oxoacyl-[acyl-carrier-protein] synthase II: fabF1 (Cspa_c11660), fabF2 (Cspa_c29290), fabF3 (Cspa_c35910).
(3) 3-Ketoglutaryl-[acp] methyl ester => 3-Hydroxyglutaryl-[acp] methyl ester. 3-Ketoglutaryl-[acp] methyl ester + NADPH + H+ <=> 3-Hydroxyglutaryl-[acp] methyl ester + NADP+ (R10116, EC 1.1.1.100). Catalysed by 3-oxoacyl-[acyl-carrier protein] reductase: fabG1 (Cspa_c06790), fabG2 (Cspa_c11650), sDR2 (Cspa_c20150), fabG3 (Cspa_c39800), fabG4 (Cspa_c41830).
(4) 3-Hydroxyglutaryl-[acp] methyl ester => Enoylglutaryl-[acp] methyl ester. 3-Hydroxyglutaryl-[acp] methyl ester <=> Enoylglutaryl-[acp] methyl ester + H2O (R10117, EC 4.2.1.59). Catalysed by 3-hydroxyacyl-[acyl-carrier-protein] dehydratase: fabZ (Cspa_c11680).
(5) Enoylglutaryl-[acp] methyl ester => Glutaryl-[acp] methyl ester. Reaction R10118. No gene is listed for this step.
(6) Glutaryl-[acp] methyl ester => 3-Ketopimeloyl-[acp] methyl ester. Glutaryl-[acp] methyl ester + Malonyl-[acyl-carrier protein] <=> 3-Ketopimeloyl-[acp] methyl ester + CO2 + Acyl-carrier protein (R10119, EC 2.3.1.179). Catalysed by 3-oxoacyl-[acyl-carrier-protein] synthase II: fabF1, fabF2, fabF3.
(7) 3-Ketopimeloyl-[acp] methyl ester => 3-Hydroxypimeloyl-[acp] methyl ester. 3-Ketopimeloyl-[acp] methyl ester + NADPH + H+ <=> 3-Hydroxypimeloyl-[acp] methyl ester + NADP+ (R10120, EC 1.1.1.100). Catalysed by 3-oxoacyl-[acyl-carrier protein] reductase: fabG1, fabG2, sDR2, fabG3, fabG4.
(8) 3-Hydroxypimeloyl-[acp] methyl ester => Enoylpimeloyl-[acp] methyl ester. 3-Hydroxypimeloyl-[acp] methyl ester <=> Enoylpimeloyl-[acp] methyl ester + H2O (R10121, EC 4.2.1.59). Catalysed by 3-hydroxyacyl-[acyl-carrier-protein] dehydratase: fabZ.
(9) Enoylpimeloyl-[acp] methyl ester => Pimeloyl-[acyl-carrier protein] methyl ester. Reaction R10122. No gene is listed for this step.
(10) Pimeloyl-[acyl-carrier protein] methyl ester => Pimeloyl-[acyl-carrier protein]. Reaction R09725. No gene is listed for this step.

Reaction sequence 16 (genes listed for only part of it):
(1) Pimeloyl-[acyl-carrier protein] => 8-Amino-7-oxononanoate. Reaction R10124. No gene is listed for this step.
(2) New starting compound: Pimeloyl-CoA => 8-Amino-7-oxononanoate. Reaction R03210. No gene is listed for this step.
(3) 8-Amino-7-oxononanoate => 7,8-Diaminononanoate. S-Adenosyl-L-methionine + 8-Amino-7-oxononanoate <=> S-Adenosyl-4-methylthio-2-oxobutanoate + 7,8-Diaminononanoate (R03231, EC 2.6.1.62). Catalysed by adenosylmethionine---8-amino-7-oxononanoate aminotransferase: bioA (Cspa_c50490).
(4) 7,8-Diaminononanoate => Dethiobiotin. ATP + 7,8-Diaminononanoate + CO2 <=> ADP + Orthophosphate + Dethiobiotin (R03182, EC 6.3.3.3). Catalysed by dethiobiotin synthetase: bioD (Cspa_c50500).
(5) Dethiobiotin => Biotin. Dethiobiotin + Sulfur donor + 2 S-Adenosyl-L-methionine + 2 e- + 2 H+ <=> Biotin + 2 L-Methionine + 2 5'-Deoxyadenosine (R01078, EC 2.8.1.6). Catalysed by biotin synthase: pylB (Cspa_c03400), bioB (Cspa_c50510).

Reaction sequence 17:
(1) L-Glutamate => gamma-L-Glutamyl-L-cysteine. ATP + L-Glutamate + L-Cysteine <=> ADP + Orthophosphate + gamma-L-Glutamyl-L-cysteine (R00894, EC 6.3.2.2). Catalysed by glutamate---cysteine ligase: gshAB (Cspa_c28040).
(2) gamma-L-Glutamyl-L-cysteine => Glutathione. ATP + gamma-L-Glutamyl-L-cysteine + Glycine <=> ADP + Orthophosphate + Glutathione (R00497, EC 6.3.2.3). Catalysed by glutamate---cysteine ligase / glutathione synthase: gshAB.

Further reactions:
* 1,4-Dihydroxy-2-naphthoate + all-trans-Polyprenyl diphosphate => Demethylmenaquinol. all-trans-Polyprenyl diphosphate + 1,4-Dihydroxy-2-naphthoate <=> Demethylmenaquinol + Diphosphate + CO2 (R10757, EC 2.5.1.74). Catalysed by 1,4-dihydroxy-2-naphthoate polyprenyltransferase: menA1 (Cspa_c28660), menA2 (Cspa_c37580).
* Demethylmenaquinol => Menaquinol. Demethylmenaquinol + S-Adenosyl-L-methionine <=> Menaquinol + S-Adenosyl-L-homocysteine (R09736, EC 2.1.1.163). Catalysed by demethylmenaquinone methyltransferase / 2-methoxy-6-polyprenyl-1,4-benzoquinol methylase: ubiE (Cspa_c37560).
* 4-Hydroxy-3-polyprenylbenzoate => 2-Polyprenylphenol. 2-Polyprenylphenol + CO2 <=> 4-Hydroxy-3-polyprenylbenzoate (R04985, EC 4.1.1.98). Catalysed by flavin prenyltransferase: bsdB (Cspa_c21420), Cspa_c52990.
* 2-Methoxy-6-all-trans-polyprenyl-1,4-benzoquinol => 5-Methoxy-2-methyl-3-(all-trans-polyprenyl)benzene-1,4-diol. S-Adenosyl-L-methionine + 2-Methoxy-6-all-trans-polyprenyl-1,4-benzoquinol <=> S-Adenosyl-L-homocysteine + 5-Methoxy-2-methyl-3-(all-trans-polyprenyl)benzene-1,4-diol (R09737, EC 2.1.1.201). Catalysed by demethylmenaquinone methyltransferase / 2-methoxy-6-polyprenyl-1,4-benzoquinol methylase: ubiE.
* 2,5-Diamino-6-(5-phospho-D-ribosylamino)pyrimidin-4(3H)-one => 2,5-Diamino-6-(5-phospho-D-ribitylamino)pyrimidin-4(3H)-one. 2,5-Diamino-6-(5-phospho-D-ribosylamino)pyrimidin-4(3H)-one + NADH + H+ <=> 2,5-Diamino-6-(5-phospho-D-ribitylamino)pyrimidin-4(3H)-one + NAD+ (R09375, EC 1.1.1.302). Catalysed by 2,5-diamino-6-(ribosylamino)-4(3H)-pyrimidinone 5'-phosphate reductase: ribD2 (Cspa_c21610).
* 2,5-Diamino-6-(5-phospho-D-ribosylamino)pyrimidin-4(3H)-one => 2,5-Diamino-6-(5-phospho-D-ribitylamino)pyrimidin-4(3H)-one. 2,5-Diamino-6-(5-phospho-D-ribosylamino)pyrimidin-4(3H)-one + NADPH + H+ <=> 2,5-Diamino-6-(5-phospho-D-ribitylamino)pyrimidin-4(3H)-one + NADP+ (R09376, EC 1.1.1.302). Catalysed by 2,5-diamino-6-(ribosylamino)-4(3H)-pyrimidinone 5'-phosphate reductase: ribD2.
* D-Fructose 6-phosphate => D-Mannose 6-phosphate. D-Mannose 6-phosphate <=> D-Fructose 6-phosphate (R00772, EC 5.3.1.8). Catalysed by mannose-6-phosphate isomerase: gmuF (Cspa_c10820), Cspa_c45460, pmi (Cspa_c52710).
* 7,8-Dihydroneopterin => 6-(Hydroxymethyl)-7,8-dihydropterin. 7,8-Dihydroneopterin <=> Glycolaldehyde + 6-(Hydroxymethyl)-7,8-dihydropterin (R03504, EC 4.1.2.25). Catalysed by dihydroneopterin aldolase / 2-amino-4-hydroxy-6-hydroxymethyldihydropteridine diphosphokinase: folK (Cspa_c02580).
* 6-(Hydroxymethyl)-7,8-dihydropterin => Dihydropteroate. 6-(Hydroxymethyl)-7,8-dihydropterin + 4-Aminobenzoate <=> Dihydropteroate + H2O (R03066, EC 2.5.1.15). Catalysed by dihydropteroate synthase: folP (Cspa_c02570).
* 6-Hydroxymethyl-7,8-dihydropterin diphosphate => Dihydropteroate. 6-Hydroxymethyl-7,8-dihydropterin diphosphate + 4-Aminobenzoate <=> Diphosphate + Dihydropteroate (R03067, EC 2.5.1.15). Catalysed by dihydropteroate synthase: folP.
* Dihydropteroate => Dihydrofolate. ATP + Dihydropteroate + L-Glutamate <=> ADP + Orthophosphate + Dihydrofolate (R02237, EC 6.3.2.12, 6.3.2.17). Catalysed by dihydrofolate synthase / folylpolyglutamate synthase: folC (Cspa_c35210).
* Dihydrofolate <=> Tetrahydrofolate. Tetrahydrofolate + NAD+ <=> Dihydrofolate + NADH + H+ (R00936, EC 1.5.1.3). Catalysed by dihydrofolate reductase: dfrA (Cspa_c56250).
* Dihydrofolate <=> Tetrahydrofolate. Tetrahydrofolate + NADP+ <=> Dihydrofolate + NADPH + H+ (R00939, EC 1.5.1.3). Catalysed by dihydrofolate reductase: dfrA.
* D-Glucose 1-phosphate => UDP-glucose. UTP + D-Glucose 1-phosphate <=> Diphosphate + UDP-glucose (R00289, EC 2.7.7.9). Catalysed by UTP--glucose-1-phosphate uridylyltransferase: galU (Cspa_c12190), gtaB (Cspa_c53460).
* UDP-glucose => UDP-glucuronate. UDP-glucose + H2O + 2 NAD+ <=> UDP-glucuronate + 2 NADH + 2 H+ (R00286, EC 1.1.1.22). Catalysed by UDPglucose 6-dehydrogenase: Cspa_c12030.
* 2-Oxo-3-hydroxy-4-phosphobutanoate <=> O-Phospho-4-hydroxy-L-threonine. O-Phospho-4-hydroxy-L-threonine + 2-Oxoglutarate <=> 2-Oxo-3-hydroxy-4-phosphobutanoate + L-Glutamate (R05085, EC 2.6.1.52). Catalysed by phosphoserine aminotransferase: serC (Cspa_c00890).
* Thiamine => Thiamin diphosphate. ATP + Thiamine <=> AMP + Thiamin diphosphate (R00619, EC 2.7.6.2). Catalysed by thiamine pyrophosphokinase: thiN (Cspa_c12910).
* (2R)-O-Phospho-3-sulfolactate => (2R)-3-Sulfolactate. (2R)-O-Phospho-3-sulfolactate + H2O <=> (2R)-3-Sulfolactate + Orthophosphate (R05789, EC 3.1.3.71). Catalysed by 2-phosphosulfolactate phosphatase: comB (Cspa_c00530).
* GTP => (8S)-3',8-Cyclo-7,8-dihydroguanosine 5'-triphosphate. GTP + S-Adenosyl-L-methionine + Reduced acceptor <=> (8S)-3',8-Cyclo-7,8-dihydroguanosine 5'-triphosphate + 5'-Deoxyadenosine + L-Methionine + Acceptor (R09394, EC 4.1.99.22). Catalysed by GTP 3',8-cyclase: moaA1 (Cspa_c06990), moaA2 (Cspa_c30210).
* (8S)-3',8-Cyclo-7,8-dihydroguanosine 5'-triphosphate => Precursor Z. (8S)-3',8-Cyclo-7,8-dihydroguanosine 5'-triphosphate + H2O <=> Precursor Z + Diphosphate (R11372, EC 4.6.1.17). Catalysed by cyclic pyranopterin monophosphate synthase: moaC (Cspa_c30190).
* Adenylated molybdopterin => Molybdoenzyme molybdenum cofactor. Adenylated molybdopterin + Molybdate <=> Molybdoenzyme molybdenum cofactor + AMP + H2O (R09735, EC 2.10.1.1). Catalysed by molybdopterin molybdotransferase: moeA3 (Cspa_c30180).
* 3-Aminopropanal => beta-Alanine. 3-Aminopropanal + NAD+ + H2O <=> beta-Alanine + NADH + H+ (R00904, EC 1.2.1.3). Catalysed by aldehyde dehydrogenase (NAD+): Cspa_c29520, Cspa_c49650.
* 8-Amino-7-(carboxyamino)nonanoate => Dethiobiotin. 8-Amino-7-(carboxyamino)nonanoate + ATP <=> Dethiobiotin + ADP + Orthophosphate (R12934, EC 6.3.3.3). Catalysed by dethiobiotin synthetase: bioD.
* D-Ribose 5-phosphate + D-Glyceraldehyde 3-phosphate + L-Glutamine => Pyridoxal phosphate. D-Ribose 5-phosphate + D-Glyceraldehyde 3-phosphate + L-Glutamine <=> Pyridoxal phosphate + L-Glutamate + 3 H2O + Orthophosphate (R10089, EC 4.3.3.6). Catalysed by pyridoxal 5'-phosphate synthase pdxS subunit: pdxS (Cspa_c57570); pyridoxal 5'-phosphate synthase pdxT subunit: pdxT (Cspa_c57560).
* Chorismate => 4-Amino-4-deoxychorismate. Chorismate + L-Glutamine <=> 4-Amino-4-deoxychorismate + L-Glutamate (R01716, EC 2.6.1.85). Catalysed by para-aminobenzoate synthetase component II: trpGD (Cspa_c03190); para-aminobenzoate synthetase component I: pabB (Cspa_c03200).
* 4-Amino-4-deoxychorismate => 4-Aminobenzoate. 4-Amino-4-deoxychorismate <=> 4-Aminobenzoate + Pyruvate (R05553, EC 4.1.3.38). Catalysed by 4-amino-4-deoxychorismate lyase: Cspa_c03210.
* Phylloquinone => Phylloquinol. Phylloquinone + NADH + H+ <=> Phylloquinol + NAD+ (R03816, EC 1.6.5.2). Catalysed by NAD(P)H dehydrogenase (quinone): Cspa_c37650; NAD(P)H dehydrogenase (quinone): Cspa_c22770, Cspa_c49560.
* GTP => 7,8-Dihydroneopterin 3'-triphosphate. GTP + H2O <=> 7,8-Dihydroneopterin 3'-triphosphate + Formate (R00424, EC 3.5.4.16). Catalysed by GTP cyclohydrolase IA: folE (Cspa_c33020).
* 7,8-Dihydroneopterin 3'-triphosphate => 6-Pyruvoyltetrahydropterin. 7,8-Dihydroneopterin 3'-triphosphate <=> 6-Pyruvoyltetrahydropterin + Triphosphate (R04286, EC 4.2.3.12). Catalysed by 6-pyruvoyltetrahydropterin/6-carboxytetrahydropterin synthase: queD (Cspa_c33040).
* 4-Methyl-5-(2-phosphooxyethyl)thiazole + 4-Amino-5-hydroxymethyl-2-methylpyrimidine diphosphate => Thiamin monophosphate. 4-Amino-5-hydroxymethyl-2-methylpyrimidine diphosphate + 4-Methyl-5-(2-phosphooxyethyl)thiazole <=> Diphosphate + Thiamin monophosphate (R03223, EC 2.5.1.3). Catalysed by thiamine-phosphate pyrophosphorylase: thiE1.
* Menaquinone => Menaquinol. Menaquinone + H+ + NADH <=> Menaquinol + NAD+ (R02964, EC 1.6.5.2). Catalysed by NAD(P)H dehydrogenase (quinone): Cspa_c37650; NAD(P)H dehydrogenase (quinone): Cspa_c22770, Cspa_c49560.
* NAD+ => NADP+. ATP + NAD+ <=> ADP + NADP+ (R00104, EC 2.7.1.23). Catalysed by NAD+ kinase: ppnK (Cspa_c27500).
* 6-Hydroxymethyl-7,8-dihydropterin diphosphate => N-[(7,8-Dihydropterin-6-yl)methyl]-4-(beta-D-ribofuranosyl)aniline 5'-phosphate. 6-Hydroxymethyl-7,8-dihydropterin diphosphate + 4-(beta-D-Ribofuranosyl)aniline 5'-phosphate <=> N-[(7,8-Dihydropterin-6-yl)methyl]-4-(beta-D-ribofuranosyl)aniline 5'-phosphate + Diphosphate (R10339, EC 2.5.1.105). Catalysed by 7,8-dihydropterin-6-yl-methyl-4-(beta-D-ribofuranosyl)aminobenzene 5'-phosphate synthase: Cspa_c23740.
* Dihydrofolate <=> Folate. Dihydrofolate + NAD+ <=> Folate + NADH + H+ (R02235, EC 1.5.1.3). Catalysed by dihydrofolate reductase: dfrA.
* Folate => Tetrahydrofolate. Tetrahydrofolate + 2 NAD+ <=> Folate + 2 NADH + 2 H+ (R00937, EC 1.5.1.3). Catalysed by dihydrofolate reductase: dfrA.
* Tetrahydrofolate <=> THF-L-glutamate. ATP + Tetrahydrofolate + L-Glutamate <=> ADP + Orthophosphate + THF-L-glutamate (R00942, EC 6.3.2.17). Catalysed by dihydrofolate synthase / folylpolyglutamate synthase: folC.
* Folate => Tetrahydrofolate. Tetrahydrofolate + 2 NADP+ <=> Folate + 2 NADPH + 2 H+ (R00940, EC 1.5.1.3). Catalysed by dihydrofolate reductase: dfrA.
* Dihydrofolate <=> Folate. Dihydrofolate + NADP+ <=> Folate + NADPH + H+ (R02236, EC 1.5.1.3). Catalysed by dihydrofolate reductase: dfrA.
* 4-Amino-5-hydroxymethyl-2-methylpyrimidine => 4-Amino-2-methyl-5-(phosphooxymethyl)pyrimidine. ATP + 4-Amino-5-hydroxymethyl-2-methylpyrimidine <=> ADP + 4-Amino-2-methyl-5-(phosphooxymethyl)pyrimidine (R03471, EC 2.7.1.49). Catalysed by hydroxymethylpyrimidine/phosphomethylpyrimidine kinase: thiD.
* 5-(2-Hydroxyethyl)-4-methylthiazole => 4-Methyl-5-(2-phosphooxyethyl)thiazole. ATP + 5-(2-Hydroxyethyl)-4-methylthiazole <=> ADP + 4-Methyl-5-(2-phosphooxyethyl)thiazole (R04448, EC 2.7.1.50). Catalysed by hydroxyethylthiazole kinase: thiM (Cspa_c08420).
* Pyridoxal <=> Pyridoxal phosphate. ATP + Pyridoxal <=> ADP + Pyridoxal phosphate (R00174, EC 2.7.1.35). Catalysed by pyridoxine kinase: Cspa_c25530.
* L-Methionine => S-Adenosyl-L-methionine. Orthophosphate + Diphosphate + S-Adenosyl-L-methionine <=> ATP + L-Methionine + H2O (R00177, EC 2.5.1.6). Catalysed by S-adenosylmethionine synthetase: metK (Cspa_c06430).
* Nicotinamide => Nicotinate. Nicotinamide + H2O <=> Nicotinate + Ammonia (R01268, EC 3.5.1.19). Catalysed by nicotinamidase/pyrazinamidase: Cspa_c31760.
* Nicotinate => Nicotinate D-ribonucleotide. Nicotinate D-ribonucleotide + Diphosphate + ADP + Orthophosphate <=> Nicotinate + 5-Phospho-alpha-D-ribose 1-diphosphate + ATP + H2O + H+ (R01724, EC 6.3.4.21). Catalysed by nicotinate phosphoribosyltransferase: pncB (Cspa_c15580).
* Cob(I)alamin => Cobamide coenzyme. ATP + Cob(I)alamin <=> Triphosphate + Cobamide coenzyme (R01492, EC 2.5.1.17). Catalysed by cob(I)alamin adenosyltransferase: btuR.
* Pyridoxine <=> Pyridoxine phosphate. ATP + Pyridoxine <=> ADP + Pyridoxine phosphate (R01909, EC 2.7.1.35). Catalysed by pyridoxine kinase: Cspa_c25530.
* L-Cysteine => [Enzyme]-S-sulfanylcysteine. [Enzyme]-cysteine + L-Cysteine <=> [Enzyme]-S-sulfanylcysteine + L-Alanine (R07460, EC 2.8.1.7). Catalysed by cysteine desulfurase: iscS1 (Cspa_c12370), iscS2 (Cspa_c15280).
* 7,8-Dihydrobiopterin => Tetrahydrobiopterin. Tetrahydrobiopterin + NADP+ <=> 7,8-Dihydrobiopterin + NADPH + H+ (R11765, EC 1.5.1.3). Catalysed by dihydrofolate reductase: dfrA.
* THF-polyglutamate <=> THF-polyglutamate. ATP + THF-polyglutamate(n) + L-Glutamate <=> ADP + Orthophosphate + THF-polyglutamate(n+1) (R04241, EC 6.3.2.17). Catalysed by dihydrofolate synthase / folylpolyglutamate synthase: folC.

The pathway described above: Biosynthesis of cofactors - Clostridium saccharoperbutylacetonicum
KEGG pathway csr01240

Modules complete in this genome:
* Adenine ribonucleotide biosynthesis, IMP => ADP,ATP (M00049)
* De novo pyrimidine biosynthesis, glutamine (+ PRPP) => UMP (M00051)
* Pyrimidine ribonucleotide biosynthesis, UMP => UDP/UTP,CDP/CTP (M00052)
* C1-unit interconversion, prokaryotes (M00140)
* NAD biosynthesis, aspartate => quinolinate => NAD (M00115)
* Pantothenate biosynthesis, valine/L-aspartate => pantothenate (M00119)
* Coenzyme A biosynthesis, pantothenate => CoA (M00120)
* Cobalamin biosynthesis, cobyrinate a,c-diamide => cobalamin (M00122)
* Heme biosynthesis, archaea, siroheme => heme (M00847)
* Pyridoxal phosphate biosynthesis, R5P + glyceraldehyde-3P + glutamine => pyridoxal-P (M00916)
* Cobalamin biosynthesis, anaerobic, uroporphyrinogen III => sirohydrochlorin => cobyrinate a,c-diamide (M00924)
